A KEGG organism pathway
Organism: Ruegeria sp. TM1040 (Prokaryotes > Bacteria > Alphaproteobacteria > Ruegeria)
Genes are placed on KEGG's reference pathway by orthology. The organism may not use every step.

## Reaction sequence 1 (genes listed for only part of it)
Step 1: GTP => 2,5-Diamino-6-(5-phospho-D-ribosylamino)pyrimidin-4(3H)-one. GTP + 4 H2O <=> Formate + 2,5-Diamino-6-(5-phospho-D-ribosylamino)pyrimidin-4(3H)-one + 2 Orthophosphate (R00425, EC 3.5.4.25). Catalysed by GTP cyclohydrolase II: ribBA (TM1040_0050); 3,4-dihydroxy 2-butanone 4-phosphate synthase / GTP cyclohydrolase II: TM1040_2129.
Step 2: 2,5-Diamino-6-(5-phospho-D-ribosylamino)pyrimidin-4(3H)-one => 5-Amino-6-(5'-phosphoribosylamino)uracil. 2,5-Diamino-6-(5-phospho-D-ribosylamino)pyrimidin-4(3H)-one + H2O <=> 5-Amino-6-(5'-phosphoribosylamino)uracil + Ammonia (R03459, EC 3.5.4.26). Catalysed by diaminohydroxyphosphoribosylaminopyrimidine deaminase / 5-amino-6-(5-phosphoribosylamino)uracil reductase: TM1040_2135.
Step 3: 5-Amino-6-(5'-phosphoribosylamino)uracil => 5-Amino-6-(5'-phospho-D-ribitylamino)uracil. 5-Amino-6-(5'-phospho-D-ribitylamino)uracil + NADP+ <=> 5-Amino-6-(5'-phosphoribosylamino)uracil + NADPH + H+ (R03458, EC 1.1.1.193). Catalysed by diaminohydroxyphosphoribosylaminopyrimidine deaminase / 5-amino-6-(5-phosphoribosylamino)uracil reductase: TM1040_2135.
Step 4: 5-Amino-6-(5'-phospho-D-ribitylamino)uracil => 5-Amino-6-(1-D-ribitylamino)uracil. Reaction R07280. No gene is listed for this step.
Step 5: New starting compound: D-Ribulose 5-phosphate => L-3,4-Dihydroxybutan-2-one 4-phosphate. D-Ribulose 5-phosphate <=> L-3,4-Dihydroxybutan-2-one 4-phosphate + Formate (R07281, EC 4.1.99.12). Catalysed by 3,4-dihydroxy 2-butanone 4-phosphate synthase / GTP cyclohydrolase II: TM1040_2129.
Step 6: 5-Amino-6-(1-D-ribitylamino)uracil + L-3,4-Dihydroxybutan-2-one 4-phosphate => 6,7-Dimethyl-8-(D-ribityl)lumazine. 5-Amino-6-(1-D-ribitylamino)uracil + L-3,4-Dihydroxybutan-2-one 4-phosphate <=> 6,7-Dimethyl-8-(D-ribityl)lumazine + 2 H2O + Orthophosphate (R04457, EC 2.5.1.78). Catalysed by 6,7-dimethyl-8-ribityllumazine synthase: TM1040_2128, TM1040_3310.
Step 7: 6,7-Dimethyl-8-(D-ribityl)lumazine => Riboflavin. 2 6,7-Dimethyl-8-(D-ribityl)lumazine <=> Riboflavin + 5-Amino-6-(1-D-ribitylamino)uracil (R00066, EC 2.5.1.9). Catalysed by riboflavin synthase: TM1040_2131.
Step 8: Riboflavin => FMN. ATP + Riboflavin <=> ADP + FMN (R00549, EC 2.7.1.26). Catalysed by riboflavin kinase / FMN adenylyltransferase: TM1040_2071.
Step 9: FMN => FAD. ATP + FMN <=> Diphosphate + FAD (R00161, EC 2.7.7.2). Catalysed by riboflavin kinase / FMN adenylyltransferase: TM1040_2071.

## Further reactions
FMN => Reduced FMN. Reduced FMN + NAD+ <=> FMN + NADH + H+ (R05705, EC 1.5.1.42). Catalysed by sulfoquinovose monooxygenase component: TM1040_3360.
Reduced FMN => Dimethylbenzimidazole. Reduced FMN + Oxygen <=> Dimethylbenzimidazole + D-Erythrose 4-phosphate + H2O (R09083, EC 1.13.11.79). Catalysed by 5,6-dimethylbenzimidazole synthase: TM1040_2608.

This pathway is Riboflavin metabolism - Ruegeria sp. TM1040.
KEGG pathway sit00740
Class: Metabolism > Metabolism of cofactors and vitamins
